# Homologous recombination - Burkholderia pseudomallei TSV202
KEGG pathway but03440
Organism: Burkholderia pseudomallei TSV202 (Prokaryotes > Bacteria > Betaproteobacteria > Burkholderia)
Genes are placed on KEGG's reference pathway by orthology. The organism may not use every step.
Class: Genetic Information Processing > Replication and repair

Homologous recombination (HR) is essential for the accurate repair of DNA double-strand breaks (DSBs), potentially lethal lesions. HR takes place in the late S-G2 phase of the cell cycle and involves the generation of a single-stranded region of DNA, followed by strand invasion, formation of a Holliday junction, DNA synthesis using the intact strand as a template, branch migration and resolution. It is investigated that RecA/Rad51 family proteins play a central role. The breast cancer susceptibility protein Brca2 and the RecQ helicase BLM (Bloom syndrome mutated) are tumor suppressors that maintain genome integrity, at least in part, through HR.

## Genes
- recJ (X994_158): single-stranded-DNA-specific exonuclease RecJ [K07462; EC 3.1.-.-]
- X994_330: single-strand binding family protein [K03111]
- ssb (X994_2146): single-stranded DNA-binding family protein [K03111]
- X994_6621: single-strand binding family protein [K03111]
- ssb (X994_6374): single-stranded DNA-binding family protein [K03111]
- recO (X994_6): DNA repair protein RecO [K03584]
- recR (X994_633): recombination protein RecR [K06187]
- recA (X994_1960): protein RecA [K03553]
- polA (X994_5330): DNA polymerase I [K02335; EC 2.7.7.7]
- ruvA (X994_3256): Holliday junction DNA helicase RuvA [K03550]
- ruvB (X994_3255): Holliday junction DNA helicase RuvB [K03551; EC 5.6.2.4]
- ruvC (X994_3257): crossover junction endodeoxyribonuclease RuvC [K01159; EC 3.1.21.10]
- recG (X994_3288): ATP-dependent DNA helicase RecG [K03655; EC 5.6.2.4]
- recB (X994_1445): exodeoxyribonuclease V, beta subunit [K03582; EC 3.1.11.5]
- recC (X994_1446): exodeoxyribonuclease V, gamma subunit [K03583; EC 3.1.11.5]
- recD (X994_1444): exodeoxyribonuclease V, alpha subunit [K03581; EC 3.1.11.5]
- dnaE (X994_1599): DNA polymerase III, alpha subunit [K02337; EC 2.7.7.7]
- X994_1373: DNA polymerase III beta subunit, central domain protein [K02338; EC 2.7.7.7]
- dnaN (X994_2591): DNA polymerase III, beta subunit [K02338; EC 2.7.7.7]
- dnaX (X994_631): DNA polymerase III, subunit gamma and tau [K02343; EC 2.7.7.7]
- holA (X994_3216): DNA polymerase III, delta subunit [K02340; EC 2.7.7.7]
- holB (X994_569): DNA polymerase III, delta' subunit [K02341; EC 2.7.7.7]
- dnaQ (X994_1323): DNA polymerase III, epsilon subunit [K02342; EC 2.7.7.7]
- X994_3591: exonuclease, DNA polymerase III, epsilon subunit family domain protein [K02342; EC 2.7.7.7]
- X994_1768: DNA polymerase III chi subunit, HolC family protein [K02339; EC 2.7.7.7]
- priA (X994_2710): primosomal protein N' [K04066; EC 5.6.2.4]
- X994_593: putative primosomal replication protein n [K02686]
